One subsystem of Results_151012_glucose_0.25_iMM904_NADcorrected_1127_FTHFLm_g_m_n_c (tlawrence3/Tasmanian-Devil), a genome-scale metabolic model of Saccharomyces cerevisiae S288C: 6 reactions and 8 genes.
The model file names no subsystems; reactions are grouped by the subsystem or pathway that their identifiers have in BiGG, VMH, KEGG or MetaCyc, so a group may be only a fragment of its pathway.

1. Homoserine dehydrogenase  NADH   irreversible, EC 1.1.1.3
   L Aspartate 4 semialdehyde -> L_Homoserine  (cytosol)
   Genes: HOM6

2. Phosphoglycerate dehydrogenase, EC 1.1.1.95
   3 Phospho D glycerate -> 3_Phosphohydroxypyruvate  (cytosol)
   Genes: SER3 or SER33

3. Phosphoserine transaminase, EC 2.6.1.52
   3_Phosphohydroxypyruvate + L_Glutamate -> 2_Oxoglutarate + O Phospho L serine  (cytosol)
   Genes: SER1

4. Phosphoserine phosphatase (L-serine), EC 3.1.3.3
   O Phospho L serine -> L_Serine  (cytosol)
   Genes: SER2

5. Glycine hydroxymethyltransferase, reversible, EC 2.1.2.1
   L_Serine + 5 6 7 8 Tetrahydrofolate <-> Glycine + 5 10 Methylenetetrahydrofolate  (cytosol)
   Genes: SHM2

6. L-serine deaminase, EC 4.3.1.15, 4.3.1.17, 4.3.1.19
   L_Serine -> Pyruvate  (cytosol)
   Genes: CHA1 or SDL1

Subsystem: Glycine and Serine Metabolism